Fatty acid metabolism - Escherichia coli SMS-3-5 (environmental)
KEGG pathway ecm01212
Organism: Escherichia coli SMS-3-5 (environmental) (Prokaryotes > Bacteria > Enterobacteria > Escherichia)
The steps and any description are KEGG's general ones. This genome's genes are matched to them by orthology.
Class: Pathway map

Fatty acid biosynthesis, elongation (module M00083, complete in this genome):
1. Acetyl-[acyl-carrier protein] + Malonyl-[acyl-carrier protein] => Acetoacetyl-[acp]. Acetyl-[acyl-carrier protein] + Malonyl-[acyl-carrier protein] <=> Acetoacetyl-[acp] + CO2 + Acyl-carrier protein (R04355, EC 2.3.1.179, 2.3.1.41). Catalysed by 3-oxoacyl-[acyl-carrier-protein] synthase I: fabB (EcSMS35_2480); 3-oxoacyl-[acyl-carrier-protein] synthase II: fabF (EcSMS35_2032).
2. Acetoacetyl-[acp] => (3R)-3-Hydroxybutanoyl-[acyl-carrier protein]. (3R)-3-Hydroxybutanoyl-[acyl-carrier protein] + NADP+ <=> Acetoacetyl-[acp] + NADPH + H+ (R04533, EC 1.1.1.100). Catalysed by 3-oxoacyl-[acyl-carrier protein] reductase: fabG (EcSMS35_2034).
3. (3R)-3-Hydroxybutanoyl-[acyl-carrier protein] => But-2-enoyl-[acyl-carrier protein]. (3R)-3-Hydroxybutanoyl-[acyl-carrier protein] <=> But-2-enoyl-[acyl-carrier protein] + H2O (R04428, EC 4.2.1.59). Catalysed by 3-hydroxyacyl-[acyl-carrier protein] dehydratase / trans-2-decenoyl-[acyl-carrier protein] isomerase: fabA (EcSMS35_2166); 3-hydroxyacyl-[acyl-carrier-protein] dehydratase: fabZ (EcSMS35_0191).
4. But-2-enoyl-[acyl-carrier protein] => Butyryl-[acp]. Butyryl-[acp] + NAD+ <=> But-2-enoyl-[acyl-carrier protein] + NADH + H+ (R04429, EC 1.3.1.9). Catalysed by enoyl-[acyl-carrier protein] reductase I: fabI (EcSMS35_1839). Alternatively: Butyryl-[acp] + NADP+ <=> But-2-enoyl-[acyl-carrier protein] + NADPH + H+ (R04430, EC 1.3.1.10). Catalysed by enoyl-[acyl-carrier protein] reductase I: fabI.
5. Butyryl-[acp] + Malonyl-[acyl-carrier protein] => 3-Oxohexanoyl-[acp]. Butyryl-[acp] + Malonyl-[acyl-carrier protein] <=> 3-Oxohexanoyl-[acp] + CO2 + Acyl-carrier protein (R04952, EC 2.3.1.179, 2.3.1.41). Catalysed by 3-oxoacyl-[acyl-carrier-protein] synthase I: fabB; 3-oxoacyl-[acyl-carrier-protein] synthase II: fabF.
6. 3-Oxohexanoyl-[acp] => (3R)-3-Hydroxyhexanoyl-[acyl-carrier protein]. (3R)-3-Hydroxyhexanoyl-[acyl-carrier protein] + NADP+ <=> 3-Oxohexanoyl-[acp] + NADPH + H+ (R04953, EC 1.1.1.100). Catalysed by 3-oxoacyl-[acyl-carrier protein] reductase: fabG.
7. (3R)-3-Hydroxyhexanoyl-[acyl-carrier protein] => trans-Hex-2-enoyl-[acp]. (3R)-3-Hydroxyhexanoyl-[acyl-carrier protein] <=> trans-Hex-2-enoyl-[acp] + H2O (R04954, EC 4.2.1.59). Catalysed by 3-hydroxyacyl-[acyl-carrier protein] dehydratase / trans-2-decenoyl-[acyl-carrier protein] isomerase: fabA; 3-hydroxyacyl-[acyl-carrier-protein] dehydratase: fabZ.
8. trans-Hex-2-enoyl-[acp] => Hexanoyl-[acp]. Hexanoyl-[acp] + NAD+ <=> trans-Hex-2-enoyl-[acp] + NADH + H+ (R04955, EC 1.3.1.9). Catalysed by enoyl-[acyl-carrier protein] reductase I: fabI. Alternatively: Hexanoyl-[acp] + NADP+ <=> trans-Hex-2-enoyl-[acp] + NADPH + H+ (R04956, EC 1.3.1.10). Catalysed by enoyl-[acyl-carrier protein] reductase I: fabI.
9. Hexanoyl-[acp] + Malonyl-[acyl-carrier protein] => 3-Oxooctanoyl-[acp]. Hexanoyl-[acp] + Malonyl-[acyl-carrier protein] <=> 3-Oxooctanoyl-[acp] + CO2 + Acyl-carrier protein (R04957, EC 2.3.1.179, 2.3.1.41). Catalysed by 3-oxoacyl-[acyl-carrier-protein] synthase I: fabB; 3-oxoacyl-[acyl-carrier-protein] synthase II: fabF.
10. 3-Oxooctanoyl-[acp] => (3R)-3-Hydroxyoctanoyl-[acyl-carrier protein]. (3R)-3-Hydroxyoctanoyl-[acyl-carrier protein] + NADP+ <=> 3-Oxooctanoyl-[acp] + NADPH + H+ (R04536, EC 1.1.1.100). Catalysed by 3-oxoacyl-[acyl-carrier protein] reductase: fabG.
11. (3R)-3-Hydroxyoctanoyl-[acyl-carrier protein] => trans-Oct-2-enoyl-[acp]. (3R)-3-Hydroxyoctanoyl-[acyl-carrier protein] <=> trans-Oct-2-enoyl-[acp] + H2O (R04537, EC 4.2.1.59). Catalysed by 3-hydroxyacyl-[acyl-carrier protein] dehydratase / trans-2-decenoyl-[acyl-carrier protein] isomerase: fabA; 3-hydroxyacyl-[acyl-carrier-protein] dehydratase: fabZ.
12. trans-Oct-2-enoyl-[acp] => Octanoyl-[acp]. Octanoyl-[acp] + NAD+ <=> trans-Oct-2-enoyl-[acp] + NADH + H+ (R04958, EC 1.3.1.9). Catalysed by enoyl-[acyl-carrier protein] reductase I: fabI. Alternatively: Octanoyl-[acp] + NADP+ <=> trans-Oct-2-enoyl-[acp] + NADPH + H+ (R04959, EC 1.3.1.10). Catalysed by enoyl-[acyl-carrier protein] reductase I: fabI.
13. Octanoyl-[acp] + Malonyl-[acyl-carrier protein] => 3-Oxodecanoyl-[acp]. Octanoyl-[acp] + Malonyl-[acyl-carrier protein] <=> 3-Oxodecanoyl-[acp] + CO2 + Acyl-carrier protein (R04960, EC 2.3.1.179, 2.3.1.41). Catalysed by 3-oxoacyl-[acyl-carrier-protein] synthase I: fabB; 3-oxoacyl-[acyl-carrier-protein] synthase II: fabF.
14. 3-Oxodecanoyl-[acp] => (3R)-3-Hydroxydecanoyl-[acyl-carrier protein]. (3R)-3-Hydroxydecanoyl-[acyl-carrier protein] + NADP+ <=> 3-Oxodecanoyl-[acp] + NADPH (R04534, EC 1.1.1.100). Catalysed by 3-oxoacyl-[acyl-carrier protein] reductase: fabG.
15. (3R)-3-Hydroxydecanoyl-[acyl-carrier protein] => trans-Dec-2-enoyl-[acp]. (3R)-3-Hydroxydecanoyl-[acyl-carrier protein] <=> trans-Dec-2-enoyl-[acp] + H2O (R04535, EC 4.2.1.59). Catalysed by 3-hydroxyacyl-[acyl-carrier protein] dehydratase / trans-2-decenoyl-[acyl-carrier protein] isomerase: fabA; 3-hydroxyacyl-[acyl-carrier-protein] dehydratase: fabZ.
16. trans-Dec-2-enoyl-[acp] => Decanoyl-[acp]. Decanoyl-[acp] + NAD+ <=> trans-Dec-2-enoyl-[acp] + NADH + H+ (R04961, EC 1.3.1.9). Catalysed by enoyl-[acyl-carrier protein] reductase I: fabI. Alternatively: Decanoyl-[acp] + NADP+ <=> trans-Dec-2-enoyl-[acp] + NADPH + H+ (R04962, EC 1.3.1.10). Catalysed by enoyl-[acyl-carrier protein] reductase I: fabI.
17. Decanoyl-[acp] + Malonyl-[acyl-carrier protein] => 3-Oxododecanoyl-[acp]. Decanoyl-[acp] + Malonyl-[acyl-carrier protein] <=> 3-Oxododecanoyl-[acp] + CO2 + Acyl-carrier protein (R04963, EC 2.3.1.179, 2.3.1.41). Catalysed by 3-oxoacyl-[acyl-carrier-protein] synthase I: fabB; 3-oxoacyl-[acyl-carrier-protein] synthase II: fabF.
18. 3-Oxododecanoyl-[acp] => (3R)-3-Hydroxydodecanoyl-[acyl-carrier protein]. (3R)-3-Hydroxydodecanoyl-[acyl-carrier protein] + NADP+ <=> 3-Oxododecanoyl-[acp] + NADPH + H+ (R04964, EC 1.1.1.100). Catalysed by 3-oxoacyl-[acyl-carrier protein] reductase: fabG.
19. (3R)-3-Hydroxydodecanoyl-[acyl-carrier protein] => trans-Dodec-2-enoyl-[acp]. (3R)-3-Hydroxydodecanoyl-[acyl-carrier protein] <=> trans-Dodec-2-enoyl-[acp] + H2O (R04965, EC 4.2.1.59). Catalysed by 3-hydroxyacyl-[acyl-carrier protein] dehydratase / trans-2-decenoyl-[acyl-carrier protein] isomerase: fabA; 3-hydroxyacyl-[acyl-carrier-protein] dehydratase: fabZ.
20. trans-Dodec-2-enoyl-[acp] => Dodecanoyl-[acyl-carrier protein]. Dodecanoyl-[acyl-carrier protein] + NAD+ <=> trans-Dodec-2-enoyl-[acp] + NADH + H+ (R04724, EC 1.3.1.9). Catalysed by enoyl-[acyl-carrier protein] reductase I: fabI. Alternatively: Dodecanoyl-[acyl-carrier protein] + NADP+ <=> trans-Dodec-2-enoyl-[acp] + NADPH + H+ (R04725, EC 1.3.1.10). Catalysed by enoyl-[acyl-carrier protein] reductase I: fabI.
21. Dodecanoyl-[acyl-carrier protein] + Malonyl-[acyl-carrier protein] => 3-Oxotetradecanoyl-[acp]. Dodecanoyl-[acyl-carrier protein] + Malonyl-[acyl-carrier protein] <=> 3-Oxotetradecanoyl-[acp] + CO2 + Acyl-carrier protein (R04726, EC 2.3.1.179, 2.3.1.41). Catalysed by 3-oxoacyl-[acyl-carrier-protein] synthase I: fabB; 3-oxoacyl-[acyl-carrier-protein] synthase II: fabF.
22. 3-Oxotetradecanoyl-[acp] => (3R)-3-Hydroxytetradecanoyl-[acyl-carrier protein]. (3R)-3-Hydroxytetradecanoyl-[acyl-carrier protein] + NADP+ <=> 3-Oxotetradecanoyl-[acp] + NADPH + H+ (R04566, EC 1.1.1.100). Catalysed by 3-oxoacyl-[acyl-carrier protein] reductase: fabG.
23. (3R)-3-Hydroxytetradecanoyl-[acyl-carrier protein] => trans-Tetradec-2-enoyl-[acp]. (3R)-3-Hydroxytetradecanoyl-[acyl-carrier protein] <=> trans-Tetradec-2-enoyl-[acp] + H2O (R04568, EC 4.2.1.59). Catalysed by 3-hydroxyacyl-[acyl-carrier protein] dehydratase / trans-2-decenoyl-[acyl-carrier protein] isomerase: fabA; 3-hydroxyacyl-[acyl-carrier-protein] dehydratase: fabZ.
24. trans-Tetradec-2-enoyl-[acp] => Tetradecanoyl-[acp]. Tetradecanoyl-[acp] + NAD+ <=> trans-Tetradec-2-enoyl-[acp] + NADH + H+ (R04966, EC 1.3.1.9). Catalysed by enoyl-[acyl-carrier protein] reductase I: fabI. Alternatively: Tetradecanoyl-[acp] + NADP+ <=> trans-Tetradec-2-enoyl-[acp] + NADPH + H+ (R04967, EC 1.3.1.10). Catalysed by enoyl-[acyl-carrier protein] reductase I: fabI.
25. Tetradecanoyl-[acp] + Malonyl-[acyl-carrier protein] => 3-Oxohexadecanoyl-[acp]. Tetradecanoyl-[acp] + Malonyl-[acyl-carrier protein] <=> 3-Oxohexadecanoyl-[acp] + CO2 + Acyl-carrier protein (R04968, EC 2.3.1.179, 2.3.1.41). Catalysed by 3-oxoacyl-[acyl-carrier-protein] synthase I: fabB; 3-oxoacyl-[acyl-carrier-protein] synthase II: fabF.
26. 3-Oxohexadecanoyl-[acp] => (3R)-3-Hydroxypalmitoyl-[acyl-carrier protein]. (3R)-3-Hydroxypalmitoyl-[acyl-carrier protein] + NADP+ <=> 3-Oxohexadecanoyl-[acp] + NADPH + H+ (R04543, EC 1.1.1.100). Catalysed by 3-oxoacyl-[acyl-carrier protein] reductase: fabG.
27. (3R)-3-Hydroxypalmitoyl-[acyl-carrier protein] => trans-Hexadec-2-enoyl-[acp]. (3R)-3-Hydroxypalmitoyl-[acyl-carrier protein] <=> trans-Hexadec-2-enoyl-[acp] + H2O (R04544, EC 4.2.1.59). Catalysed by 3-hydroxyacyl-[acyl-carrier protein] dehydratase / trans-2-decenoyl-[acyl-carrier protein] isomerase: fabA; 3-hydroxyacyl-[acyl-carrier-protein] dehydratase: fabZ.
28. trans-Hexadec-2-enoyl-[acp] => Hexadecanoyl-[acp]. Hexadecanoyl-[acp] + NAD+ <=> trans-Hexadec-2-enoyl-[acp] + NADH + H+ (R04969, EC 1.3.1.9). Catalysed by enoyl-[acyl-carrier protein] reductase I: fabI. Alternatively: Hexadecanoyl-[acp] + NADP+ <=> trans-Hexadec-2-enoyl-[acp] + NADPH + H+ (R04970, EC 1.3.1.10). Catalysed by enoyl-[acyl-carrier protein] reductase I: fabI.

beta-Oxidation (module M00087, complete in this genome):
1. Palmitoyl-CoA => trans-Hexadec-2-enoyl-CoA. Palmitoyl-CoA + FAD <=> trans-Hexadec-2-enoyl-CoA + FADH2 (R01279, EC 1.3.99.-). Catalysed by acyl-CoA dehydrogenase: fadE (EcSMS35_0233).
2. trans-Hexadec-2-enoyl-CoA <=> (S)-3-Hydroxyhexadecanoyl-CoA. (S)-3-Hydroxyhexadecanoyl-CoA <=> trans-Hexadec-2-enoyl-CoA + H2O (R04738, EC 4.2.1.17). Catalysed by 3-hydroxyacyl-CoA dehydrogenase / enoyl-CoA hydratase / 3-hydroxybutyryl-CoA epimerase: fadJ (EcSMS35_2500); 3-hydroxyacyl-CoA dehydrogenase / enoyl-CoA hydratase / 3-hydroxybutyryl-CoA epimerase / enoyl-CoA isomerase: fadB (EcSMS35_4227).
3. (S)-3-Hydroxyhexadecanoyl-CoA <=> 3-Oxopalmitoyl-CoA. (S)-3-Hydroxyhexadecanoyl-CoA + NAD+ <=> 3-Oxopalmitoyl-CoA + NADH + H+ (R04737, EC 1.1.1.35). Catalysed by 3-hydroxyacyl-CoA dehydrogenase / enoyl-CoA hydratase / 3-hydroxybutyryl-CoA epimerase: fadJ; 3-hydroxyacyl-CoA dehydrogenase / enoyl-CoA hydratase / 3-hydroxybutyryl-CoA epimerase / enoyl-CoA isomerase: fadB.
4. 3-Oxopalmitoyl-CoA <=> Tetradecanoyl-CoA + Acetyl-CoA. Tetradecanoyl-CoA + Acetyl-CoA <=> CoA + 3-Oxopalmitoyl-CoA (R03991, EC 2.3.1.16). Catalysed by acetyl-CoA acyltransferase: fadI (EcSMS35_2501), fadA (EcSMS35_4226).
5. Tetradecanoyl-CoA => trans-Tetradec-2-enoyl-CoA. Tetradecanoyl-CoA + FAD <=> trans-Tetradec-2-enoyl-CoA + FADH2 (R03990, EC 1.3.99.-). Catalysed by acyl-CoA dehydrogenase: fadE.
6. trans-Tetradec-2-enoyl-CoA <=> (S)-3-Hydroxytetradecanoyl-CoA. (S)-3-Hydroxytetradecanoyl-CoA <=> trans-Tetradec-2-enoyl-CoA + H2O (R04740, EC 4.2.1.17). Catalysed by 3-hydroxyacyl-CoA dehydrogenase / enoyl-CoA hydratase / 3-hydroxybutyryl-CoA epimerase: fadJ; 3-hydroxyacyl-CoA dehydrogenase / enoyl-CoA hydratase / 3-hydroxybutyryl-CoA epimerase / enoyl-CoA isomerase: fadB.
7. (S)-3-Hydroxytetradecanoyl-CoA <=> 3-Oxotetradecanoyl-CoA. (S)-3-Hydroxytetradecanoyl-CoA + NAD+ <=> 3-Oxotetradecanoyl-CoA + NADH (R04739, EC 1.1.1.35). Catalysed by 3-hydroxyacyl-CoA dehydrogenase / enoyl-CoA hydratase / 3-hydroxybutyryl-CoA epimerase: fadJ; 3-hydroxyacyl-CoA dehydrogenase / enoyl-CoA hydratase / 3-hydroxybutyryl-CoA epimerase / enoyl-CoA isomerase: fadB.
8. 3-Oxotetradecanoyl-CoA <=> Lauroyl-CoA + Acetyl-CoA. Lauroyl-CoA + Acetyl-CoA <=> CoA + 3-Oxotetradecanoyl-CoA (R03858, EC 2.3.1.16). Catalysed by acetyl-CoA acyltransferase: fadI, fadA.
9. Lauroyl-CoA => 2-trans-Dodecenoyl-CoA. Lauroyl-CoA + FAD <=> 2-trans-Dodecenoyl-CoA + FADH2 (R03857, EC 1.3.99.-). Catalysed by acyl-CoA dehydrogenase: fadE.
10. 2-trans-Dodecenoyl-CoA <=> (S)-3-Hydroxydodecanoyl-CoA. (S)-3-Hydroxydodecanoyl-CoA <=> 2-trans-Dodecenoyl-CoA + H2O (R04170, EC 4.2.1.17). Catalysed by 3-hydroxyacyl-CoA dehydrogenase / enoyl-CoA hydratase / 3-hydroxybutyryl-CoA epimerase: fadJ; 3-hydroxyacyl-CoA dehydrogenase / enoyl-CoA hydratase / 3-hydroxybutyryl-CoA epimerase / enoyl-CoA isomerase: fadB.
11. (S)-3-Hydroxydodecanoyl-CoA <=> 3-Oxododecanoyl-CoA. (S)-3-Hydroxydodecanoyl-CoA + NAD+ <=> 3-Oxododecanoyl-CoA + NADH + H+ (R04741, EC 1.1.1.35). Catalysed by 3-hydroxyacyl-CoA dehydrogenase / enoyl-CoA hydratase / 3-hydroxybutyryl-CoA epimerase: fadJ; 3-hydroxyacyl-CoA dehydrogenase / enoyl-CoA hydratase / 3-hydroxybutyryl-CoA epimerase / enoyl-CoA isomerase: fadB.
12. 3-Oxododecanoyl-CoA <=> Decanoyl-CoA + Acetyl-CoA. Decanoyl-CoA + Acetyl-CoA <=> CoA + 3-Oxododecanoyl-CoA (R04742, EC 2.3.1.16). Catalysed by acetyl-CoA acyltransferase: fadI, fadA.
13. Decanoyl-CoA => trans-Dec-2-enoyl-CoA. Decanoyl-CoA + FAD <=> trans-Dec-2-enoyl-CoA + FADH2 (R04754, EC 1.3.99.-). Catalysed by acyl-CoA dehydrogenase: fadE.
14. trans-Dec-2-enoyl-CoA <=> (S)-Hydroxydecanoyl-CoA. (S)-Hydroxydecanoyl-CoA <=> trans-Dec-2-enoyl-CoA + H2O (R04744, EC 4.2.1.17). Catalysed by 3-hydroxyacyl-CoA dehydrogenase / enoyl-CoA hydratase / 3-hydroxybutyryl-CoA epimerase: fadJ; 3-hydroxyacyl-CoA dehydrogenase / enoyl-CoA hydratase / 3-hydroxybutyryl-CoA epimerase / enoyl-CoA isomerase: fadB.
15. (S)-Hydroxydecanoyl-CoA <=> 3-Oxodecanoyl-CoA. Reaction R04743. No gene is listed for this step.
16. 3-Oxodecanoyl-CoA <=> Octanoyl-CoA + Acetyl-CoA. Octanoyl-CoA + Acetyl-CoA <=> CoA + 3-Oxodecanoyl-CoA (R03778, EC 2.3.1.16). Catalysed by acetyl-CoA acyltransferase: fadI, fadA.
17. Octanoyl-CoA => trans-Oct-2-enoyl-CoA. Octanoyl-CoA + FAD <=> trans-Oct-2-enoyl-CoA + FADH2 (R03777, EC 1.3.99.-). Catalysed by acyl-CoA dehydrogenase: fadE.
18. trans-Oct-2-enoyl-CoA <=> (S)-3-Hydroxyoctanoyl-CoA. (S)-3-Hydroxyoctanoyl-CoA <=> trans-Oct-2-enoyl-CoA + H2O (R04746, EC 4.2.1.17). Catalysed by 3-hydroxyacyl-CoA dehydrogenase / enoyl-CoA hydratase / 3-hydroxybutyryl-CoA epimerase: fadJ; 3-hydroxyacyl-CoA dehydrogenase / enoyl-CoA hydratase / 3-hydroxybutyryl-CoA epimerase / enoyl-CoA isomerase: fadB.
19. (S)-3-Hydroxyoctanoyl-CoA <=> 3-Oxooctanoyl-CoA. (S)-3-Hydroxyoctanoyl-CoA + NAD+ <=> 3-Oxooctanoyl-CoA + NADH + H+ (R04745, EC 1.1.1.35). Catalysed by 3-hydroxyacyl-CoA dehydrogenase / enoyl-CoA hydratase / 3-hydroxybutyryl-CoA epimerase: fadJ; 3-hydroxyacyl-CoA dehydrogenase / enoyl-CoA hydratase / 3-hydroxybutyryl-CoA epimerase / enoyl-CoA isomerase: fadB.
20. 3-Oxooctanoyl-CoA <=> Hexanoyl-CoA + Acetyl-CoA. Hexanoyl-CoA + Acetyl-CoA <=> CoA + 3-Oxooctanoyl-CoA (R04747, EC 2.3.1.16). Catalysed by acetyl-CoA acyltransferase: fadI, fadA.
21. Hexanoyl-CoA => trans-Hex-2-enoyl-CoA. Hexanoyl-CoA + FAD <=> trans-Hex-2-enoyl-CoA + FADH2 (R04751, EC 1.3.99.-). Catalysed by acyl-CoA dehydrogenase: fadE.
22. trans-Hex-2-enoyl-CoA <=> (S)-Hydroxyhexanoyl-CoA. (S)-Hydroxyhexanoyl-CoA <=> trans-Hex-2-enoyl-CoA + H2O (R04749, EC 4.2.1.17). Catalysed by 3-hydroxyacyl-CoA dehydrogenase / enoyl-CoA hydratase / 3-hydroxybutyryl-CoA epimerase: fadJ; 3-hydroxyacyl-CoA dehydrogenase / enoyl-CoA hydratase / 3-hydroxybutyryl-CoA epimerase / enoyl-CoA isomerase: fadB.
23. (S)-Hydroxyhexanoyl-CoA <=> 3-Oxohexanoyl-CoA. (S)-Hydroxyhexanoyl-CoA + NAD+ <=> 3-Oxohexanoyl-CoA + NADH + H+ (R04748, EC 1.1.1.35). Catalysed by 3-hydroxyacyl-CoA dehydrogenase / enoyl-CoA hydratase / 3-hydroxybutyryl-CoA epimerase: fadJ; 3-hydroxyacyl-CoA dehydrogenase / enoyl-CoA hydratase / 3-hydroxybutyryl-CoA epimerase / enoyl-CoA isomerase: fadB.
24. 3-Oxohexanoyl-CoA <=> Butanoyl-CoA + Acetyl-CoA. Acetyl-CoA + Butanoyl-CoA <=> CoA + 3-Oxohexanoyl-CoA (R01177, EC 2.3.1.16, 2.3.1.9). Catalysed by acetyl-CoA C-acetyltransferase: atoB (EcSMS35_2373), EcSMS35_2992; acetyl-CoA acyltransferase: fadI, fadA.
25. Butanoyl-CoA <=> Crotonoyl-CoA. Butanoyl-CoA + FAD <=> FADH2 + Crotonoyl-CoA (R01175, EC 1.3.99.-). Catalysed by acyl-CoA dehydrogenase: fadE.
26. Crotonoyl-CoA <=> (S)-3-Hydroxybutanoyl-CoA. (S)-3-Hydroxybutanoyl-CoA <=> Crotonoyl-CoA + H2O (R03026, EC 4.2.1.17). Catalysed by 3-hydroxyacyl-CoA dehydrogenase / enoyl-CoA hydratase / 3-hydroxybutyryl-CoA epimerase: fadJ; 3-hydroxyacyl-CoA dehydrogenase / enoyl-CoA hydratase / 3-hydroxybutyryl-CoA epimerase / enoyl-CoA isomerase: fadB.
27. (S)-3-Hydroxybutanoyl-CoA <=> Acetoacetyl-CoA. (S)-3-Hydroxybutanoyl-CoA + NAD+ <=> Acetoacetyl-CoA + NADH + H+ (R01975, EC 1.1.1.35). Catalysed by 3-hydroxyacyl-CoA dehydrogenase / enoyl-CoA hydratase / 3-hydroxybutyryl-CoA epimerase: fadJ; 3-hydroxyacyl-CoA dehydrogenase / enoyl-CoA hydratase / 3-hydroxybutyryl-CoA epimerase / enoyl-CoA isomerase: fadB.
28. Acetoacetyl-CoA <=> Acetyl-CoA. 2 Acetyl-CoA <=> CoA + Acetoacetyl-CoA (R00238, EC 2.3.1.16, 2.3.1.9). Catalysed by acetyl-CoA C-acetyltransferase: atoB, EcSMS35_2992; acetyl-CoA acyltransferase: fadI, fadA.

Fatty acid biosynthesis, initiation (module M00082, complete in this genome):
1. Acetyl-CoA => Malonyl-CoA. ATP + Acetyl-CoA + HCO3- <=> ADP + Orthophosphate + Malonyl-CoA (R00742, EC 6.4.1.2). Catalysed by acetyl-CoA carboxylase, biotin carboxylase subunit: accC (EcSMS35_3551); acetyl-CoA carboxylase carboxyl transferase subunit alpha: accA (EcSMS35_0196); acetyl-CoA carboxylase carboxyl transferase subunit beta: accD (EcSMS35_2472); acetyl-CoA carboxylase biotin carboxyl carrier protein: accB (EcSMS35_3550).
2. Malonyl-CoA => Malonyl-[acyl-carrier protein]. Malonyl-CoA + Acyl-carrier protein <=> CoA + Malonyl-[acyl-carrier protein] (R01626, EC 2.3.1.39). Catalysed by [acyl-carrier-protein] S-malonyltransferase: fabD (EcSMS35_2035).
3. From the substrate of step 1: Acetyl-CoA => Acetyl-[acyl-carrier protein]. Reaction R01624. No gene is listed for this step.
4. Acetyl-[acyl-carrier protein] + Malonyl-[acyl-carrier protein] => Acetoacetyl-[acp]. Reaction R04355 (fabB, fabF), as in step 1 of module M00083.
  Alternative to steps 3-4: Acetyl-CoA + Malonyl-[acyl-carrier protein] => Acetoacetyl-[acp]. Acetyl-CoA + Malonyl-[acyl-carrier protein] <=> Acetoacetyl-[acp] + CoA + CO2 (R10707, EC 2.3.1.180). Catalysed by 3-oxoacyl-[acyl-carrier-protein] synthase III: fabH (EcSMS35_2036).

Further reactions:
  Hexadecanoic acid => Palmitoyl-CoA. ATP + Hexadecanoic acid + CoA <=> AMP + Palmitoyl-CoA + Diphosphate (R01280, EC 6.2.1.3). Catalysed by long-chain-fatty-acid---CoA ligase: fadD (EcSMS35_1383).
  Hexadecanoyl-[acp] => 3-Oxostearoyl-[acp]. Hexadecanoyl-[acp] + Malonyl-[acyl-carrier protein] <=> 3-Oxostearoyl-[acp] + Acyl-carrier protein + CO2 (R07762, EC 2.3.1.179, 2.3.1.41). Catalysed by 3-oxoacyl-[acyl-carrier-protein] synthase I: fabB; 3-oxoacyl-[acyl-carrier-protein] synthase II: fabF.
  3-Oxostearoyl-[acp] => (3R)-3-Hydroxyoctadecanoyl-[acyl-carrier protein]. 3-Oxostearoyl-[acp] + NADPH + H+ <=> (3R)-3-Hydroxyoctadecanoyl-[acyl-carrier protein] + NADP+ (R07763, EC 1.1.1.100). Catalysed by 3-oxoacyl-[acyl-carrier protein] reductase: fabG.
  (3R)-3-Hydroxyoctadecanoyl-[acyl-carrier protein] => (2E)-Octadecenoyl-[acp]. (3R)-3-Hydroxyoctadecanoyl-[acyl-carrier protein] <=> (2E)-Octadecenoyl-[acp] + H2O (R07764, EC 2.3.1.-, 4.2.1.-). Catalysed by 3-hydroxyacyl-[acyl-carrier-protein] dehydratase: fabZ.
  (2E)-Octadecenoyl-[acp] => Octadecanoyl-[acyl-carrier protein]. (2E)-Octadecenoyl-[acp] + NADH + H+ <=> Octadecanoyl-[acyl-carrier protein] + NAD+ (R07765, EC 1.3.1.9). Catalysed by enoyl-[acyl-carrier protein] reductase I: fabI.

Modules complete in this genome:
  beta-Oxidation, acyl-CoA synthesis (M00086)
  Fatty acid biosynthesis, initiation (M00082)
  Fatty acid biosynthesis, elongation (M00083)
  beta-Oxidation (M00087)
